EMBL GEMs Eubacterium oxidoreducens DSM 3217: Transport, Outer Membrane
Organism: Eubacterium oxidoreducens DSM 3217
10 reactions and 1 gene.
The model file names no subsystems; reactions are grouped by the subsystem or pathway that their identifiers have in BiGG, VMH, KEGG or MetaCyc, so a group may be only a fragment of its pathway.

1. 3-methylbutanoic acid transport via diffusion (extracellular to periplasm) (3MBtex)
   3-Methylbutanoic acid [extracellular space] <=> 3-Methylbutanoic acid [periplasm]
   Genes: WP_090172495.1

2. 4-Hydroxybenzoate transport (extracellular) (4HBZtex)
   4-Hydroxybenzoate [extracellular space] <=> 4-Hydroxybenzoate [periplasm]
   Genes: WP_090172495.1

3. Cromate transport via diffusion (extracellular to periplasm) (CRO4tex)
   Chromate [extracellular space] <=> Chromate [periplasm]
   Genes: WP_090172495.1

4. Guanine transport via diffusion (extracellular to periplasm) (GUAtex)
   Guanine [extracellular space] <=> Guanine [periplasm]
   Genes: WP_090172495.1

5. Isobutyrate transport via diffusion (extracellular to periplasm) (IBTtex)
   Isobutyrate [extracellular space] <=> Isobutyrate [periplasm]
   Genes: WP_090172495.1

6. KDO(2)-lipid IV A transport via vector (periplasm to extracellular) (K2L4Atex)
   KDO(2)-lipid IV(A) [periplasm] => KDO(2)-lipid IV(A) [extracellular space]

7. Nitrogen exchange, diffusion (extra-organism to periplasm) (N2tex)
   Nitrogen [extracellular space] <=> Nitrogen [periplasm]
   Genes: WP_090172495.1

8. Oxalate:Formate antiporter (extracellular to periplasm) (OXFOtex)
   Oxalate [extracellular space] <=> Oxalate [periplasm]
   Genes: WP_090172495.1

9. Protoheme transport irreversible out via diffusion (periplasm to extracellular) (PHEMEtiex)
   Protoheme [periplasm] => Protoheme [extracellular space]

10. Toluene  outer membrane porin transport (TOLtex)
   Toluene [extracellular space] <=> Toluene [periplasm]
   Genes: WP_090172495.1